1547597.7 (emmamglass/ProbioticsAndWomensHealth), a genome-scale metabolic model of Sanguibacteroides justesenii: subsystems with one or two reactions
The model file names no subsystems; reactions are grouped by the subsystem or pathway that their identifiers have in BiGG, VMH, KEGG or MetaCyc, so a group may be only a fragment of its pathway.
Identifiers like aca:ACP_3300 are KEGG genes, often of other species, which seem to stand in for this genome's matching genes.

- 5-Fluoromuconolactone + H2O ⇌ F- + 2 H+ + Maleylacetate in the cytosol. 5-fluoromuconolactone lactonohydrolase (EC 3.1.1.45), encoded by aca:ACP_3300 or lgl:AO203_08880 or thc:TCCBUS3UF1_17280 or mzi:HWN40_06365.
- 4-Fluoromuconolactone + H2O ⇌ 2 H+ + F- + Maleylacetate in the cytosol. 4-fluoromuconolactone lactonohydrolase (EC 3.1.1.45), encoded by aca:ACP_3300 or lgl:AO203_08880 or thc:TCCBUS3UF1_17280 or mzi:HWN40_06365.
Subsystem: Fluorobenzoate degradation

- 2-Chloro-5-methyl-cis-dienelactone + H2O ⇌ 2-Chloro-5-methylmaleylacetate + H+ in the cytosol. Dienelactone Hydrolase (EC 3.1.1.45), encoded by aca:ACP_3300 or lgl:AO203_08880 or thc:TCCBUS3UF1_17280 or mzi:HWN40_06365.
- 3-Chloro-2-methylmaleylacetate + H+ → 3-Chloro-2-methyldienelactone + H2O in the cytosol. Dienelactone Hydrolase (EC 3.1.1.45), encoded by aca:ACP_3300 or lgl:AO203_08880 or thc:TCCBUS3UF1_17280 or mzi:HWN40_06365.
Subsystem: Toluene degradation

- D-fructose-6-phosphate + Glyceraldehyde3-phosphate ⇌ D-Xylulose5-phosphate + D-Erythrose4-phosphate in the cytosol. Transketolase, Putative (EC 2.2.1.1), encoded by buy:D8S85_01905.
- D-Erythrose4-phosphate + Glycerone-phosphate ⇌ Sedoheptulose 1,7-bisphosphate in the cytosol. Sedoheptulose 1,7-Bisphosphate D-Glyceraldehyde-3-Phosphate-Lyase (EC 4.1.2.-, 4.1.2.13), encoded by buy:D8S85_10740 or msd:MYSTI_03261 or buy:D8S85_19890.
Subsystem: Carbon fixation in photosynthetic organisms

- 3-Hydroxybutanoyl-CoA + NADP ⇌ Acetoacetyl-CoA + NADPH + H+ in the cytosol. (S)-3-Hydroxybutanoyl-CoA:NADP+ oxidoreductase (EC 1.1.1.157, 1.1.1.36), encoded by buy:D8S85_10400.
Subsystem: acetyl-CoA fermentation to butanoate II

- CoA + NAD + Pyruvate ⇌ Acetyl-CoA + NADH + CO2 in the cytosol. Pyruvate Dehydrogenase (EC 1.2.1.-, 1.2.1.M10, 1.2.4.1), encoded by vmo:VMUT_1161 or buy:D8S85_18150.
Subsystem: pyruvate fermentation to acetate and lactate I

- O-Acetyl-L-serine + Selenide ⇌ Selenocysteine + Acetate in the cytosol. O3-Acetyl-L-serine acetate-lyase (adding hydrogen sulfide) (EC 2.5.1.47), encoded by pdi:BDI_0970 or pfla:Pflav_073950.
Subsystem: superpathway of seleno-compound metabolism

- Dolichyl phosphate + H+ + GDP-mannose ⇌ Dolichyl phosphate D-mannose + GDP in the cytosol. GDPmannose:dolichyl-phosphate O-beta-D-mannosyltransferase (EC 2.4.1.83), encoded by nph:NP_4658A or talb:FTW19_06825 or buy:D8S85_09330 or buy:D8S85_13370.
Subsystem: N-Glycan biosynthesis

- 9-cis-Retinol + NADP ⇌ 9-cis-Retinal + NADPH + H+ in the cytosol. rxn11894 (EC 1.1.1.-), encoded by evi:Echvi_3364 or bvu:BVU_1966.
- Retinol + NADP ⇌ Retinal + NADPH + H+ in the cytosol. Retinol: Nadp+ Oxidoreductase (EC 1.1.1.-, 1.1.1.300), encoded by evi:Echvi_3364 or bvu:BVU_1966.
Subsystem: Retinol metabolism

- 3-Oxostearoyl-CoA + NADPH + H+ ⇌ 3-Hydroxystearoyl-CoA + NADP in the cytosol. rxn07573 (EC 1.1.1.-), encoded by bck:BCO26_1203 or buy:D8S85_03375 or bis:DXK01_020715 or vfu:vfu_A00108 or abq:ABAZ39_18285 or psyo:PB01_09715.
Subsystem: Biosynthesis of unsaturated fatty acids

- CMP-KDO + kdo2-lipid iva ⇌ Kdo3-lipid IVA + CMP + H+ in the cytosol. Cmp-3-Deoxy-D-Manno-Oct-2-Ulosonate:(Kdo)2-Lipid Iva 3-Deoxy-D-Manno-Oct-2-Ulosonate Transferase [(2->8) Glycosidic Bond-Forming] (EC 2.4.99.14), encoded by buy:D8S85_15140 or hhl:Halha_2401 or hor:Hore_18890.
Subsystem: Kdo transfer to lipid IVA III (Chlamydia)

- Molybdate + 5'-O-{[({[(5aR,8R,9aR)-2-amino-4-oxo-6-sulfanyl-7-sulfido-3,5,5a,8,9a,10-hexahydro-4H-pyrano[3,2-g]pteridin-8-yl]methoxy}phosphinato)oxy]phosphinato}adenosine + H+ ⇌ Mo-molybdopterin + H2O + AMP in the cytosol. Adenylyl-Molybdopterin:Molybdate Molybdate Transferase (Amp-Forming) (EC 2.10.1.1), encoded by iva:Isova_2221 or aai:AARI_04680.
Subsystem: molybdenum cofactor biosynthesis

- NAD + FMNH2 ⇌ NADH + FMN + H+ in the cytosol. FMNH2:NAD+ oxidoreductase (EC 1.5.1.-, 1.5.1.29, 1.5.1.39), encoded by sns:VC03_01295 or str:Sterm_0690 or fpr:FP2_26480.
- NADPH + FMN + H+ ⇌ NADP + FMNH2 in the cytosol. FMN reductase (EC 1.5.1.-, 1.5.1.29, 1.5.1.38), encoded by sns:VC03_01295 or str:Sterm_0690 or fpr:FP2_26480.
Subsystem: Butirosin and neomycin biosynthesis

- Apoprotein + Octanoyl-ACP ⇌ Protein N6-(octanoyl)lysine + H+ + ACP in the cytosol. octanoyl-[acp]:protein N6-octanoyltransferase (EC 2.3.1.181), encoded by buy:D8S85_02675 or bdo:EL88_08185 or pcre:NCTC12858_00622.
Subsystem: Lipoic acid metabolism

- 15(S)-HPETE + 2 GSH → Oxidized glutathione + 15(S)-HETE + H2O in the cytosol. Glutathione: 15-HPETE oxidoreductase (EC 1.11.1.9), encoded by drc:G0Q07_08625 or fmr:Fuma_05760.
- 5(S)-HPETE + 2 GSH → 5-HETE + H2O + Oxidized glutathione in the cytosol. Glutathione: 5-HPETE oxidoreductase (EC 1.11.1.9), encoded by drc:G0Q07_08625 or fmr:Fuma_05760.
Subsystem: Arachidonic acid metabolism

- Aminofructose 6-phosphate + ribose-5-phosphate ⇌ Iminoerythrose 4-phosphate + Sedoheptulose7-phosphate in the cytosol. 1-deoxy-1-imino-D-erythrose 4-phosphate synthase (EC 2.2.1.1), encoded by buy:D8S85_01905.
Subsystem: Biosynthesis of ansamycins

- 3-Ketolactose + H2O ⇌ 3-Keto-beta-D-galactose + beta-D-Glucose in the cytosol. 3-Ketolactose Hydrolase (EC 3.2.1.23), encoded by alus:STSP2_02529.
Subsystem: lactose degradation II

- LacCer + H2O ⇌ alpha-D-Galactose + Glucocerebroside in the cytosol. R06099 (EC 3.2.1.23), encoded by alus:STSP2_02529.
Subsystem: Sphingolipid metabolism

- H2O + (R)-Prunasin ⇌ Mandelonitrile + ALPHA-D-GLUCOSE in the cytosol. (R)-Prunasin beta-D-glucohydrolase (EC 3.2.1.118), encoded by bis:DXK01_012955.
- (R)-Prunasin + ALPHA-D-GLUCOSE ⇌ (R)-Amygdalin + H2O in the cytosol. amygdalin beta-glucosidase (EC 3.2.1.117), encoded by bis:DXK01_012955.
Subsystem: Cyanoamino acid metabolism

- beta-D-Glucosyl-2-coumarinate + H2O ⇌ 2-Coumarinate + beta-D-Glucose in the cytosol. Beta-D-Glucosyl-2-Coumarinate Glucohydrolase (EC 3.2.1.21), encoded by bis:DXK01_012955.
- 5-Hydroxyferuloyl-CoA + S-Adenosyl-L-methionine ⇌ Sinapoyl-CoA + S-Adenosyl-homocysteine + H+ in the cytosol. S-Adenosyl-L-Methionine:Caffeoyl-Coa 3-O-Methyltransferase (EC 2.1.1.104), encoded by buy:D8S85_08760.
Subsystem: Phenylpropanoid biosynthesis

- Acrylamide + H2O → Acrylate + NH3 in the cytosol. Acrylamidase (EC 3.5.1.4), encoded by lagg:B0E33_10030 or vei:Veis_0353.
- Acetyl-CoA + Acrylate ⇌ Acetate + Acrylyl-CoA in the cytosol. rxn03799 (EC 2.8.3.12), encoded by acou:A5CBH24_21700.
Subsystem: Styrene degradation

- H2O + 3-phosphoadenylylsulfate → Phosphate + APS in the cytosol. 3'-Phospho-5'-Adenylyl Sulfate 3'-Phosphohydrolase (EC 3.1.3.7), encoded by buy:D8S85_02500 or dori:FH5T_08400.
- H2O + Homocysteine → NH3 + H+ + 2-Oxobutyrate + H2S in the cytosol. L-Homocysteine Hydrogen-Sulfide-Lyase (Deaminating; 2-Oxobutanoate-Forming) (EC 4.4.1.2), no gene assigned.
Subsystem: Sulfur metabolism

- NAD + Succinate ⇌ NADH + H+ + Fumarate in the cytosol. Nadh-Dependent Fumarate Reductase (EC 1.3.1.6), encoded by aae:aq_835.
Subsystem: Carbon fixation pathways in prokaryotes

- H2O + H+ + 5-Methylthioadenosine ⇌ 5'-Deoxy-5'-methylthioinosine + NH3 in the cytosol. S-Methyl-5'-Thioadenosine Amidohydrolase (EC 3.5.4.31), encoded by osp:Odosp_2564 or mmg:MTBMA_c00900.
Subsystem: S-methyl-5'-thioadenosine degradation III

- N-(6-Aminohexanoyl)-6-aminohexanoate + H2O ⇌ 2 Epsilcapramine in the cytosol. N-(6-Aminohexanoyl)-6-aminohexanoate amidohydrolase (EC 3.5.1.46), encoded by arr:ARUE_c40930.
Subsystem: nylon-6 oligomer degradation

- Perillyl alcohol + NAD ⇌ Perillaldehyde + NADH + H+ in the cytosol. Perillyl-alcohol:NAD+ oxidoreductase (EC 1.1.1.144), encoded by ag:AAC25032.
- H2O + NAD + Perillaldehyde ⇌ Perillic acid + NADH + 2 H+ in the cytosol. Aldehyde:NAD+ oxidoreductase (EC 1.2.1.3), encoded by buy:D8S85_09550.
Subsystem: Limonene and pinene degradation

- 4-Hydroxy-2-ketopimelate ⇌ Pyruvate + 4-Oxobutanoate in the cytosol. 4-Hydroxy-2-Oxo-Heptandioate Succinate Semialdehyde-Lyase (Pyruvate-Forming) (EC 4.1.2.-, 4.1.2.52), encoded by mar:MAE_37250.
Subsystem: 4-hydroxyphenylacetate degradation

- Acetyl-CoA + Butyryl-CoA ⇌ 3-Oxohexanoyl-CoA + CoA in the cytosol. Acetyl-Coa C-Acyltransferase, Putative / 3-Ketoacyl-Coa Thiolase, Putative (EC 2.3.1.16, 2.3.1.9), encoded by buy:D8S85_10260.
Subsystem: Fatty acid elongation

- GM2 + H2O ⇌ N-Acetyl-beta-D-galactosamine + GM3 in the cytosol. N-Acetyl-D-galactosaminyl-(N-acetylneuraminyl)-D-galactosyl-D- glucosylceramide N-acetylhexosaminohydrolase (EC 3.2.1.52), encoded by gdj:Gdia_1396.
Subsystem: Glycosphingolipid biosynthesis - ganglio series

- 5-Androstene-3,17-dione ⇌ Androstenedione in the cytosol. 5-androstene-3,17-dione delta5-delta4-isomerase (EC 5.3.3.1), encoded by cox:E0W60_08050.
Subsystem: Steroid degradation

- 3,5,7,9,11,13,15-Heptaoxo-hexadecanoyl-[acp] ⇌ 7,9,12-Octaketide intermediate 1 in the cytosol. R09259, encoded by kphy:AOZ06_32105.
Subsystem: Biosynthesis of type II polyketide backbone

- Glucurone + 2 H2O + NAD ⇌ D-Glucarate + NADH + 3 H+ in the cytosol. D-Glucuronolactone:NAD+ oxidoreductase (EC 1.2.1.3), encoded by buy:D8S85_09550.
- L-Ascorbate 6-phosphate + H2O ⇌ 3-keto-L-gulonate-6-phosphate in the cytosol. L-ascorbate 6-phosphate lactonase (EC 3.1.1.-), encoded by plen:EIM92_01785.
Subsystem: Ascorbate and aldarate metabolism

- Aldophosphamide + GSH ⇌ 4-Glutathionyl cyclophosphamide + H2O in the cytosol. 4-Glutathionyl Cyclophosphamide Hydrolase (EC 2.5.1.18), encoded by acou:A5CBH24_21770.
Subsystem: Drug metabolism - cytochrome P450

- dTDP-3-oxo-4,6-dideoxy-D-glucose + L-Glutamate ⇌ dTDP-3-amino-3,4,6-trideoxy-D-glucose + 2-Oxoglutarate in the cytosol. Dtdp-3-Amino-3,4,6-Trideoxy-D-Glucose:2-Oxoglutarate Aminotransferase (EC 2.6.1.-), encoded by ag:AAC68680 or acti:UA75_17820.
Subsystem: Polyketide sugar unit biosynthesis

- D-Ribulose5-phosphate ⇌ D-Arabinose5-phosphate in the cytosol. D-Arabinose-5-Phosphate Aldose-Ketose-Isomerase (EC 5.3.1.13), encoded by buy:D8S85_08085.
Subsystem: superpathway of (Kdo)2-lipid A biosynthesis

- UDP-N-acetylglucosamine + Undecaprenylphosphate ⇌ Undecaprenyl diphospho N-acetyl-glucosamine + UMP in the cytosol. Udp-N-Acetyl-D-Glucosamine:Undecaprenyl-Phosphate N-Acetyl-D-Glucosamine Phosphotransferase (EC 2.7.8.33), encoded by ffa:FFWV33_16615 or gur:Gura_3046 or ego:BBD34_05865.
Subsystem: enterobacterial common antigen biosynthesis

- NAD + CoA + 2-Oxoglutarate ⇌ NADH + CO2 + Succinyl-CoA in the cytosol. 2-Oxoglutarate dehydrogenase complex (EC 1.2.1.M9, 1.2.4.2, 1.8.1.4), encoded by buy:D8S85_18150.
Subsystem: superpathway of cytosolic glycolysis (plants), pyruvate dehydrogenase and TCA cycle

- H+ + H2CO3 ⇌ H2O + CO2 in the cytosol. Carbonic acid hydro-lyase (EC 4.2.1.1), encoded by alg:AQULUS_11450.
Subsystem: cyanate degradation

- 1-Radyl-2-acyl-sn-glycero-3-phosphocholine + H2O ⇌ 1-Alkyl-sn-glycero-3-phosphocholine + Carboxylic acid + H+ in the cytosol. Plasmanylcholine 2-acylhydrolase (EC 3.1.1.4), encoded by cmr:Cycma_4200.
- Plasmenylethanolamine + H2O ⇌ 1-Alkenylglycerophosphoethanolamine + Carboxylic acid + H+ in the cytosol. Plasmenylethanolamine 2-acylhydrolase (EC 3.1.1.4), encoded by cmr:Cycma_4200.
Subsystem: Ether lipid metabolism

- Pyruvate + L-Aspartate4-semialdehyde → Dihydrodipicolinate + 2 H2O + H+ in the cytosol. L-Aspartate-4-Semialdehyde Hydro-Lyase (Adding Pyruvate And Cyclizing) (EC 4.2.1.52), no gene assigned.
Subsystem: L-lysine biosynthesis I

- 6 Reduced-flavodoxins + H2O + ATP + 7 H+ + N2 ⇌ 6 Oxidized-flavodoxins + ADP + Phosphate + 2 NH3 in the cytosol. Reduced Flavodoxin:Dinitrogen Oxidoreductase (Atp-Hydrolysing) (EC 1.19.6.1), no gene assigned.
Subsystem: nitrogen fixation II (flavodoxin)

- 2 NO ⇌ O2 + N2 in the cytosol. R09996, no gene assigned.
Subsystem: nitrite-dependent anaerobic methane oxidation

- Isopentenyldiphosphate + Farnesyldiphosphate → trans,trans,cis-Geranylgeranyl diphosphate + PPi + H+ in the cytosol. Farnesyl Diphosphate:Isopentenyl Diphosphate Farnesyl Cistransferase (EC 2.5.1.-), no gene assigned.
Subsystem: rubber biosynthesis

- NAD(P)+ + L-Proline ⇌ NADH-P-OR-NOP + 2 H+ + 1-Pyrroline-5-carboxylate in the cytosol. 1-pyrroline-5-carboxylate reductase (EC 1.5.1.2), no gene assigned.
Subsystem: L-arginine degradation VI (arginase 2 pathway)

- 2 Reduced-ferredoxins + 3 H+ + H2S + L-Aspartate4-semialdehyde ⇌ 2 Oxidized-ferredoxins + H2O + Homocysteine in the cytosol. rxn41427_c (EC 2.8.1.m), no gene assigned.
Subsystem: L-methionine biosynthesis IV (archaea)

- Isobutyryl-CoA + 9 NADPH + 8 H+ + 2 Malonyl-acyl-carrierprotein- ⇌ (E)-8-methyl-6-nonenoate + 5 H2O + 9 NADP + CoA + 2 ACP in the cytosol. rxn41088_c, no gene assigned.
- 3 H2O + H+ + Isobutyryl-CoA + 2 Malonyl-acyl-carrierprotein- ⇌ 4 O2 + CoA + 2 ACP + (E)-8-methyl-6-nonenoate in the cytosol. RXN-8926, no gene assigned.
Subsystem: capsaicin biosynthesis

- 2 Fe2+ [extracellular] ⇌ 2 Fe2+ [cytosol]. RXN-9458.ce, no gene assigned.
Subsystem: iron reduction and absorption

- Geranyldiphosphate → PPi + H+ + (-)-beta-Phellandrene in the cytosol. (-)-Beta-Phellandrene Synthase (EC 4.2.3.52), no gene assigned.
Subsystem: oleoresin monoterpene volatiles biosynthesis

- 4-Hydroxyphenylacetate + H2O ⇌ Quinol + Acetate in the cytosol. 4-Hydroxyphenylacetate Hydrolase (EC 3.1.1.-, 3.1.1.2), no gene assigned.
Subsystem: Bisphenol degradation

- H2O + H+ + p-Aminophenol ⇌ NH3 + Quinol in the cytosol. benzene-1,4-diol synthase (EC 3.5.4.-), no gene assigned.
Subsystem: 4-aminophenol degradation

- Acetyl-CoA + (S)-5-Amino-3-oxohexanoate ⇌ Acetoacetate + 3-Aminobutanoyl-CoA in the cytosol. R125-RXN (EC 2.3.1.247), no gene assigned.
Subsystem: L-lysine fermentation to acetate and butanoate

- Undecaprenyl diphospho N-acetyl-glucosamine + UDP-N-acetyl-D-mannosamine ⇌ N-Acetyl-beta-D-mannosaminyl-1,4-N-acetyl-D- glucosaminyldiphosphoundecaprenol + UDP in the cytosol. Udp-N-Acetyl-D-Mannosamine:N-Acetyl-Beta-D-Glucosaminyldiphosphoundecaprenol Beta-1,4-N-Acetylmannosaminyltransferase (EC 2.4.1.187), no gene assigned.
Subsystem: poly(ribitol phosphate) wall teichoic acid biosynthesis I (B. subtilis)